Purine metabolism in Hirschia baltica (strain ATCC 49814 / DSM 5838 / IFAM 1418)
Subsystem of Path2Models BMID000000140420, a genome-scale metabolic model of Hirschia baltica (strain ATCC 49814 / DSM 5838 / IFAM 1418). It holds 76 reactions and 97 genes.
The model assigns no subsystems; reactions are grouped by the KEGG pathway of their KEGG reaction, so a group may be only a fragment of its pathway. Arrows are two-way because the pipeline did not curate directions.

1. ATP:pyruvate 2-O-phosphotransferase (MNXR4545_i), EC 2.7.1.40
   pyruvate + ATP <=> H(+) + ADP + phosphoenolpyruvate  (intracellular)
   Genes: Hbal_1543 or Hbal_1925 or MetaCyc_GHMV_1564_MONOMER

2. GTP:pyruvate 2-O-phosphotransferase (MNXR59149_i), EC 2.7.1.40
   H(+) + pyruvate + GTP <=> H(+) + GDP(2-) + phosphoenolpyruvate  (intracellular)
   Genes: Hbal_1543 or Hbal_1925

3. 2'-Deoxyguanosine 5'-diphosphate:oxidized-thioredoxin 2'-oxidoreductase (MNXR55888_i), EC 1.17.4.1
   thioredoxin + GDP(2-) <=> thioredoxin disulfide + H2O + dGDP  (intracellular)
   Genes: Hbal_0829 or Hbal_0831 or Hbal_1907

4. ATP:dGMP phosphotransferase (MNXR55214_i), EC 2.7.4.12, 2.7.4.8
   dGDP + ADP <=> ATP + dGMP(2-)  (intracellular)
   Genes: Hbal_1934

5. 2'-Deoxyguanosine 5'-monophosphate phosphohydrolase (MNXR3881_i), EC 3.1.3.2, 3.1.3.31, 3.1.3.5, 3.1.3.6, 3.6.1.11
   H2O + dGMP(2-) <=> 2'-deoxyguanosine + phosphate  (intracellular)
   Genes: Hbal_1402

6. dGTP triphosphohydrolase (MNXR3905_i), EC 3.1.5.1
   H2O + dGTP(3-) <=> H(+) + triphosphate(4-) + 2'-deoxyguanosine  (intracellular)
   Genes: Hbal_1392 or MetaCyc_GHMV_1410_MONOMER

7. ATP:deoxyguanosine 5'-phosphotransferase (MNXR1527_i), EC 2.7.1.113, 2.7.1.74
   H(+) + dGMP(2-) + ADP <=> ATP + 2'-deoxyguanosine  (intracellular)
   Genes: Hbal_1402

8. 2'-Deoxyguanosine 5'-triphosphate diphosphohydrolase (MNXR3894_i), EC 3.5.4.25, 3.6.1.-, 3.6.1.19, 3.6.1.23, 3.6.1.55, 3.6.1.56
   H2O + dGTP(3-) <=> H(+) + diphosphate(3-) + dGMP(2-)  (intracellular)
   Genes: Hbal_3110

9. 5-phosphoribosylamine:diphosphate phospho-alpha-D-ribosyltransferase (glutamate-amidating) (MNXR55597_i), EC 2.4.2.14
   H2O + L-glutamine zwitterion + 5-phosphoribosyl diphosphate <=> diphosphate(3-) + 5-phosphonato-D-ribosylaminium(1-) + L-glutamate  (intracellular)
   Genes: Hbal_1950 or MetaCyc_GHMV_1980_MONOMER

10. Xanthosine-5'-phosphate:L-glutamine amido-ligase (AMP-forming) (MNXR32727_i), EC 6.3.4.1, 6.3.5.2
   H2O + 5'-xanthylate(2-) + ATP + L-glutamine zwitterion <=> 2 H(+) + diphosphate(3-) + GMP(3-) + AMP + L-glutamate  (intracellular)
   Genes: Hbal_1810 or MetaCyc_GHMV_303_MONOMER or MetaCyc_GHMV_1719_MONOMER or MetaCyc_GHMV_1836_MONOMER

11. 5'-Phosphoribosylformylglycinamide:L-glutamine amido-ligase (ADP-forming) (MNXR55855_i), EC 6.3.5.3
   H2O + ATP + L-glutamine zwitterion + N(2)-formyl-N(1)-(5-phospho-D-ribosyl)glycinamide(2-) <=> H(+) + 2-(Formamido)-N1-(5-prime-phosphoribosyl)acetamidine + ADP + L-glutamate + phosphate  (intracellular)
   Genes: Hbal_0601 or Hbal_0604 or Hbal_0605 or MetaCyc_GHMV_609_MONOMER or MetaCyc_GHMV_605_MONOMER or MetaCyc_GHMV_608_MONOMER

12. 2-(Formamido)-N1-(5-phosphoribosyl)acetamidine cyclo-ligase (ADP-forming) (MNXR55853_i), EC 6.3.3.1
   H(+) + ATP + 2-(Formamido)-N1-(5-prime-phosphoribosyl)acetamidine <=> H(+) + 5-amino-1-(5-phosphonato-D-ribosyl)imidazol-3-ium + ADP + phosphate  (intracellular)
   Genes: Hbal_1916 or MetaCyc_GHMV_1946_MONOMER

13. 5-amino-1-(5-phospho-D-ribosyl)imidazole:carbon-dioxide ligase (ADP-forming) (MNXR590_i), EC 6.3.4.18
   2 H(+) + 5-carboxylatoamino-1-(5-O-phosphonato-D-ribosyl)imidazole(3-) + ADP + phosphate <=> ATP + 5-amino-1-(5-phosphonato-D-ribosyl)imidazol-3-ium + bicarbonate  (intracellular)
   Genes: Hbal_2959 or MetaCyc_GHMV_3006_MONOMER

14. 1-(5-phospho-D-ribosyl)-5-amino-4-imidazolecarboxylate carboxy-lyase (MNXR592_i), EC 4.1.1.21
   2 H(+) + 5-amino-1-(5-phosphonato-D-ribosyl)imidazole-4-carboxylate <=> CO(2) + 5-amino-1-(5-phosphonato-D-ribosyl)imidazol-3-ium  (intracellular)
   Genes: MetaCyc_GHMV_3006_MONOMER or MetaCyc_GHMV_3007_MONOMER

15. Urea amidohydrolase (MNXR5297_i), EC 3.5.1.5
   2 H(+) + urea + H2O <=> CO(2) + 2 NH4(+)  (intracellular)
   Genes: Hbal_2730 or Hbal_2731 or Hbal_2733 or MetaCyc_GHMV_2775_MONOMER or MetaCyc_GHMV_2776_MONOMER or MetaCyc_GHMV_2778_MONOMER

16. ATP:carbamate phosphotransferase (MNXR1064_i), EC 2.7.2.2
   2 H(+) + carbamoyl phosphate(2-) + ADP <=> CO(2) + NH4(+) + ATP  (intracellular)

17. Xanthosine-5'-phosphate:ammonia ligase (AMP-forming) (MNXR2788_i), EC 6.3.4.1, 6.3.5.2
   2 H(+) + diphosphate(3-) + GMP(3-) + AMP <=> NH4(+) + 5'-xanthylate(2-) + ATP  (intracellular)
   Genes: Hbal_1810 or MetaCyc_GHMV_1836_MONOMER

18. Guanine aminohydrolase (MNXR2844_i), EC 3.5.4.3
   H(+) + H2O + guanine <=> NH4(+) + 9H-xanthine  (intracellular)

19. XMP:pyrophosphate phosphoribosyltransferase (MNXR56050_i), EC 2.4.2.22, 2.4.2.8
   9H-xanthine + 5-phosphoribosyl diphosphate <=> diphosphate(3-) + 5'-xanthylate(2-)  (intracellular)
   Genes: Hbal_0235

20. ATP:polynucleotide adenylyltransferase (MNXR59150_i), EC 2.7.7.19, 2.7.7.48, 2.7.7.6
   ATP + A 3'-phosphopolynucleotide <=> diphosphate(3-) + A 3'-phosphopolynucleotide  (intracellular)
   Genes: Hbal_1567 or Hbal_2059 or Hbal_2089 or Hbal_2090

21. polyribonucleotide:phosphate adenylyltransferase (MNXR59152_i), EC 2.7.7.8
   A 3'-phosphopolynucleotide + phosphate <=> A 3'-phosphopolynucleotide + ADP  (intracellular)
   Genes: Hbal_3068

22. polyribonucleotide:phosphate guanylyltransferase (MNXR59154_i), EC 2.7.7.8
   A 3'-phosphopolynucleotide + phosphate <=> GDP(2-) + A 3'-phosphopolynucleotide  (intracellular)
   Genes: Hbal_3068

23. GTP:RNA guanylyltransferase (DNA-directed) (MNXR59156_i), EC 2.7.7.48, 2.7.7.6
   A 3'-phosphopolynucleotide + GTP <=> diphosphate(3-) + A 3'-phosphopolynucleotide  (intracellular)
   Genes: Hbal_1567 or Hbal_2059 or Hbal_2089 or Hbal_2090

24. Deoxyadenosine 5'-triphosphate:DNA deoxynucleotidyltransferase (DNA-directed) (MNXR14582_i), EC 2.7.7.7
   diphosphate(3-) + DNA <=> dATP + DNA  (intracellular)
   Genes: Hbal_0005 or Hbal_0176 or Hbal_0862 or Hbal_1619 or Hbal_1630 or Hbal_1718 or Hbal_1926 or Hbal_2920 or Hbal_3037 or Hbal_3144

25. ATP:dADP phosphotransferase (MNXR55765_i), EC 2.7.4.6
   ATP + dADP <=> dATP + ADP  (intracellular)
   Genes: Hbal_1925 or Hbal_1543 or MetaCyc_GHMV_1955_MONOMER

26. dATP:pyruvate 2-O-phosphotransferase (MNXR59224_i), EC 2.7.1.40
   pyruvate + dATP <=> H(+) + dADP + phosphoenolpyruvate  (intracellular)
   Genes: Hbal_1543 or Hbal_1925

27. 2'-Deoxyadenosine 5'-diphosphate:oxidized-thioredoxin 2'-oxidoreductase (MNXR55886_i), EC 1.17.4.1
   thioredoxin + ADP <=> thioredoxin disulfide + H2O + dADP  (intracellular)
   Genes: Hbal_0829 or Hbal_0831 or Hbal_1907 or MetaCyc_GHMV_840_MONOMER or MetaCyc_GHMV_842_MONOMER

28. ATP:dAMP phosphotransferase (MNXR55198_i), EC 2.7.4.11, 2.7.4.3
   dADP + ADP <=> ATP + dAMP  (intracellular)
   Genes: Hbal_2062

29. 2'-Deoxyadenosine 5'-monophosphate phosphohydrolase (MNXR3879_i), EC 3.1.3.5
   H2O + dAMP <=> 2'-deoxyadenosine + phosphate  (intracellular)
   Genes: Hbal_1402

30. ATP:deoxyadenosine 5'-phosphotransferase (MNXR1405_i), EC 2.7.1.74, 2.7.1.76
   H(+) + dAMP + ADP <=> ATP + 2'-deoxyadenosine  (intracellular)
   Genes: Hbal_1402

31. dGTP:pyruvate 2-O-phosphotransferase (MNXR59293_i), EC 2.7.1.40
   pyruvate + dGTP(3-) <=> H(+) + dGDP + phosphoenolpyruvate  (intracellular)
   Genes: Hbal_1543 or Hbal_1925

32. ATP:dGDP phosphotransferase (MNXR55762_i), EC 2.7.4.6
   H(+) + ATP + dGDP <=> dGTP(3-) + ADP  (intracellular)
   Genes: Hbal_1925 or Hbal_1543 or MetaCyc_GHMV_1955_MONOMER

33. Deoxyguanosine 5'-triphosphate:DNA deoxynucleotidyltransferase (DNA-directed) (MNXR14583_i), EC 2.7.7.7
   diphosphate(3-) + DNA <=> dGTP(3-) + DNA  (intracellular)
   Genes: Hbal_0005 or Hbal_0176 or Hbal_0862 or Hbal_1619 or Hbal_1630 or Hbal_1718 or Hbal_1926 or Hbal_2920 or Hbal_3037 or Hbal_3144

34. AMP:diphosphate phospho-D-ribosyltransferase (MNXR54984_i), EC 2.4.2.7, 2.4.2.8
   adenine + 5-phosphoribosyl diphosphate <=> diphosphate(3-) + AMP  (intracellular)
   Genes: Hbal_0751 or MetaCyc_GHMV_762_MONOMER

35. IMP:diphosphate phospho-D-ribosyltransferase (MNXR55640_i), EC 2.4.2.8
   hypoxanthine + 5-phosphoribosyl diphosphate <=> diphosphate(3-) + IMP(2-)  (intracellular)
   Genes: Hbal_0235

36. IMP:L-aspartate ligase (GDP-forming) (MNXR54990_i), EC 6.3.4.4
   H(+) + IMP(2-) + L-aspartate(1-) + GTP <=> 2 H(+) + GDP(2-) + N(6)-(1,2-dicarboxylatoethyl)-AMP(4-) + phosphate  (intracellular)
   Genes: Hbal_2389 or MetaCyc_GHMV_2433_MONOMER

37. N6-(1,2-dicarboxyethyl)AMP AMP-lyase (fumarate-forming) (MNXR514_i), EC 4.3.2.2
   AMP + fumarate(2-) <=> N(6)-(1,2-dicarboxylatoethyl)-AMP(4-)  (intracellular)
   Genes: Hbal_0610 or MetaCyc_GHMV_614_MONOMER

38. ATP:GMP phosphotransferase (MNXR55568_i), EC 2.7.4.8
   H(+) + GMP(3-) + ATP <=> GDP(2-) + ADP  (intracellular)
   Genes: Hbal_1934 or MetaCyc_GHMV_1964_MONOMER

39. ATP:GDP phosphotransferase (MNXR55757_i), EC 2.7.4.6, 2.7.4.8
   H(+) + GTP + ADP <=> ATP + GDP(2-)  (intracellular)
   Genes: Hbal_1925 or Hbal_1543 or MetaCyc_GHMV_1955_MONOMER

40. guanosine-3',5'-bis(diphosphate) 3'-diphosphohydrolase (MNXR55843_i), EC 3.1.7.2
   H(+) + guanosine 3',5'-bis(diphosphate) + H2O <=> diphosphate(3-) + GDP(2-)  (intracellular)
   Genes: MetaCyc_GHMV_1589_MONOMER

41. GMP:diphosphate 5-phospho-alpha-D-ribosyltransferase (MNXR55611_i), EC 2.4.2.22, 2.4.2.7, 2.4.2.8
   guanine + 5-phosphoribosyl diphosphate <=> diphosphate(3-) + GMP(3-)  (intracellular)
   Genes: Hbal_0235 or Hbal_0751

42. Guanosine 5'-monophosphate phosphohydrolase (MNXR3882_i), EC 3.1.3.1, 3.1.3.2, 3.1.3.25, 3.1.3.31, 3.1.3.5, 3.1.3.6, 3.6.1.11
   guanosine + phosphate <=> GMP(3-) + H2O  (intracellular)
   Genes: Hbal_1402

43. GTP diphosphohydrolase (diphosphate-forming) (MNXR3897_i), EC 3.5.4.25, 3.6.1.19, 3.6.1.55, 3.6.1.8, 3.6.1.9
   H2O + GTP <=> H(+) + diphosphate(3-) + GMP(3-)  (intracellular)
   Genes: Hbal_1655 or Hbal_3110

44. ATP:sulfate adenylyltransferase (MNXR4764_i), EC 2.7.7.4
   H(+) + ATP + sulfate <=> diphosphate(3-) + adenosine 5'-phosphosulfate  (intracellular)
   Genes: Hbal_1552 or Hbal_1553 or MetaCyc_GHMV_1573_MONOMER

45. ATP:adenylylsulfate 3'-phosphotransferase (MNXR513_i), EC 2.7.1.25
   H(+) + 3'-phosphoadenosine-5'-phosphosulfate + ADP <=> adenosine 5'-phosphosulfate + ATP  (intracellular)
   Genes: Hbal_1553 or Hbal_1554 or MetaCyc_GHMV_1574_MONOMER

46. Inosine 5'-triphosphate pyrophosphohydrolase (MNXR3904_i), EC 3.6.1.-, 3.6.1.19, 3.6.1.8
   H2O + ITP(3-) <=> H(+) + diphosphate(3-) + IMP(2-)  (intracellular)
   Genes: Hbal_1655 or Hbal_3110

47. Inosine 5'-monophosphate phosphohydrolase (MNXR3873_i), EC 3.1.3.1, 3.1.3.31, 3.1.3.5
   inosine + phosphate <=> IMP(2-) + H2O  (intracellular)
   Genes: Hbal_1402

48. IMP:NAD+ oxidoreductase (MNXR3100_i), EC 1.1.1.205
   H(+) + NADH(2-) + 5'-xanthylate(2-) <=> IMP(2-) + H2O + NAD(+)  (intracellular)
   Genes: Hbal_1816 or MetaCyc_GHMV_1842_MONOMER

49. IMP 1,2-hydrolase (decyclizing) (MNXR3099_i), EC 2.1.2.3, 3.5.4.10
   IMP(2-) + H2O <=> 5-formamido-1-(5-phospho-D-ribosyl)imidazole-4-carboxamide(2-)  (intracellular)
   Genes: Hbal_3013 or MetaCyc_GHMV_3060_MONOMER

50. 10-Formyltetrahydrofolate:5'-phosphoribosyl-5-amino-4-imidazolecarboxamide formyltransferase (MNXR588_i), EC 2.1.2.3
   10-formyltetrahydrofolate(2-) + 5-amino-1-(5-phospho-D-ribosyl)imidazole-4-carboxamide(2-) <=> 5-formamido-1-(5-phospho-D-ribosyl)imidazole-4-carboxamide(2-) + (6S)-5,6,7,8-tetrahydrofolate  (intracellular)
   Genes: Hbal_3013 or Hbal_1917 or MetaCyc_GHMV_3060_MONOMER

51. 5-formaminoimidazole-4-carboxamide-1-beta-D-ribofuranosyl 5'-monophosphate synthetase (MNXR589_i), EC 6.3.4.-
   ATP + 5-amino-1-(5-phospho-D-ribosyl)imidazole-4-carboxamide(2-) + formate <=> 5-formamido-1-(5-phospho-D-ribosyl)imidazole-4-carboxamide(2-) + ADP + phosphate  (intracellular)
   Genes: Hbal_3013

52. 10-Formyltetrahydrofolate:5'-phosphoribosylglycinamide formyltransferase (MNXR2551_i), EC 2.1.2.2
   H(+) + N(2)-formyl-N(1)-(5-phospho-D-ribosyl)glycinamide(2-) + (6S)-5,6,7,8-tetrahydrofolate <=> 10-formyltetrahydrofolate(2-) + N(1)-(5-phospho-D-ribosyl)glycinamide(1-)  (intracellular)
   Genes: Hbal_1917 or Hbal_3013 or MetaCyc_GHMV_1947_MONOMER

53. 5-Phospho-D-ribosylamine:glycine ligase (ADP-forming) (MNXR4421_i), EC 6.3.4.13
   H(+) + N(1)-(5-phospho-D-ribosyl)glycinamide(1-) + ADP + phosphate <=> glycine + ATP + 5-phosphonato-D-ribosylaminium(1-)  (intracellular)
   Genes: Hbal_0996 or MetaCyc_GHMV_1009_MONOMER

54. 5'-Inosinate phosphoribohydrolase (MNXR56494_i), EC 3.2.2.12
   hypoxanthine + D-ribose 5-phosphate <=> IMP(2-) + H2O  (intracellular)
   Genes: Hbal_0235

55. XTP pyrophosphohydrolase (MNXR3896_i), EC 3.6.1.-, 3.6.1.19
   H(+) + diphosphate(3-) + 5'-xanthylate(2-) <=> XTP(3-) + H2O  (intracellular)
   Genes: Hbal_3110

56. ATP diphosphohydrolase (diphosphate-forming) (MNXR3901_i), EC 3.6.1.8, 6.5.1.1, 6.5.1.3
   H2O + ATP <=> H(+) + diphosphate(3-) + AMP  (intracellular)
   Genes: Hbal_1655

57. 2'-Deoxyinosine-5'-triphosphate pyrophosphohydrolase (MNXR55792_i), EC 3.6.1.-, 3.6.1.19
   dITP + H2O <=> H(+) + diphosphate(3-) + dIMP  (intracellular)
   Genes: Hbal_3110

58. 1-(5'-Phosphoribosyl)-5-amino-4-imidazolecarboxamide:pyrophosphate phosphoribosyltransferase (MNXR54985_i), EC 2.4.2.7
   5-phosphoribosyl diphosphate + 5-amino-4-imidazolecarboxyamide <=> diphosphate(3-) + 5-amino-1-(5-phospho-D-ribosyl)imidazole-4-carboxamide(2-)  (intracellular)
   Genes: Hbal_0751

59. 1-(5'-Phosphoribosyl)-5-amino-4-(N-succinocarboxamide)-imidazole AMP-lyase (MNXR515_i), EC 4.3.2.2
   (2S)-2-[5-amino-1-(5-O-phosphonato-beta-D-ribosyl)imidazole-4-carboxamido]succinate <=> 5-amino-1-(5-phospho-D-ribosyl)imidazole-4-carboxamide(2-) + fumarate(2-)  (intracellular)
   Genes: Hbal_0610 or MetaCyc_GHMV_614_MONOMER

60. Xanthosine 5'-phosphate phosphohydrolase (MNXR3872_i), EC 3.1.3.5
   H2O + 5'-xanthylate(2-) <=> xanthosine + phosphate  (intracellular)
   Genes: Hbal_1402

61. ATP:D-ribose-5-phosphate diphosphotransferase (MNXR55861_i), EC 2.7.6.1
   H(+) + AMP + 5-phosphoribosyl diphosphate <=> ATP + D-ribose 5-phosphate  (intracellular)
   Genes: Hbal_0765 or MetaCyc_GHMV_776_MONOMER

62. D-Ribose 1,5-phosphomutase (MNXR55844_i), EC 5.4.2.2, 5.4.2.7
   alpha-D-ribose 1-phosphate(2-) <=> D-ribose 5-phosphate  (intracellular)
   Genes: Hbal_2420

63. AMP phosphoribohydrolase (MNXR55044_i), EC 3.2.2.4
   adenine + D-ribose 5-phosphate <=> AMP + H2O  (intracellular)
   Genes: Hbal_0833 or MetaCyc_GHMV_844_MONOMER

64. 1-(5-Phosphoribosyl)-5-amino-4-carboxyimidazole:L-aspartate ligase (ADP-forming) (MNXR4425_i), EC 6.3.2.6
   H(+) + (2S)-2-[5-amino-1-(5-O-phosphonato-beta-D-ribosyl)imidazole-4-carboxamido]succinate + ADP + phosphate <=> ATP + L-aspartate(1-) + 5-amino-1-(5-phosphonato-D-ribosyl)imidazole-4-carboxylate  (intracellular)
   Genes: Hbal_0606 or MetaCyc_GHMV_610_MONOMER

65. 5-carboxyamino-1-(5-phospho-D-ribosyl)imidazole carboxymutase (MNXR591_i), EC 5.4.99.18
   5-amino-1-(5-phosphonato-D-ribosyl)imidazole-4-carboxylate <=> 5-carboxylatoamino-1-(5-O-phosphonato-D-ribosyl)imidazole(3-)  (intracellular)
   Genes: Hbal_2960 or MetaCyc_GHMV_3007_MONOMER

66. ATP:ADP phosphatransferase (MNXR883_i), EC 2.4.2.12, 2.7.4.6, 3.6.4.10
   ATP + ADP <=> ATP + ADP  (intracellular)
   Genes: Hbal_1925 or Hbal_1543

67. ATP:AMP phosphotransferase (MNXR479_i), EC 2.7.4.3
   AMP + ATP <=> 2 ADP  (intracellular)
   Genes: Hbal_2062 or MetaCyc_GHMV_2093_MONOMER

68. ATP:IDP phosphotransferase (MNXR55766_i), EC 2.7.4.6
   H(+) + ATP + IDP <=> ITP(3-) + ADP  (intracellular)
   Genes: Hbal_1925

69. guanosine 3'-diphosphate 5'-triphosphate 5'-phosphohydrolase (MNXR55609_i), EC 3.6.1.11, 3.6.1.40
   2 H(+) + guanosine 3',5'-bis(diphosphate) + phosphate <=> H(+) + guanosine 3'-diphosphate 5'-triphosphate + H2O  (intracellular)
   Genes: Hbal_1818 or Hbal_1912

70. ATP:GTP 3'-diphosphotransferase (MNXR55610_i), EC 2.7.6.5
   H(+) + AMP + guanosine 3'-diphosphate 5'-triphosphate <=> ATP + GTP  (intracellular)
   Genes: Hbal_1568 or MetaCyc_GHMV_1589_MONOMER

71. ATP phosphohydrolase (MNXR892_i), EC 3.6.3.6
   H2O + ATP <=> H(+) + ADP + phosphate  (intracellular)
   Genes: Hbal_1655 or MetaCyc_GHMV_2445_MONOMER or MetaCyc_GHMV_670_MONOMER or MetaCyc_GHMV_673_MONOMER or MetaCyc_GHMV_678_MONOMER or MetaCyc_GHMV_724_MONOMER or MetaCyc_GHMV_732_MONOMER or MetaCyc_GHMV_1699_MONOMER or MetaCyc_GHMV_2040_MONOMER or MetaCyc_GHMV_977_MONOMER

72. ATP:dIDP phosphotransferase (MNXR55758_i), EC 2.7.4.6
   dIDP + ATP <=> dITP + ADP  (intracellular)
   Genes: Hbal_1925

73. ATP:adenosine 5'-phosphotransferase (MNXR486_i), EC 2.7.1.20, 2.7.1.74
   H(+) + AMP + ADP <=> adenosine + ATP  (intracellular)
   Genes: Hbal_1402

74. Adenosine 5'-monophosphate phosphohydrolase (MNXR3880_i), EC 3.1.3.1, 3.1.3.2, 3.1.3.31, 3.1.3.5, 3.1.3.6, 3.6.1.11, 3.6.1.5, 3.6.1.9
   adenosine + phosphate <=> AMP + H2O  (intracellular)
   Genes: Hbal_1402

75. Adenosine:phosphate alpha-D-ribosyltransferase (MNXR4522_i), EC 2.4.2.1, 2.4.2.28
   adenosine + phosphate <=> adenine + alpha-D-ribose 1-phosphate(2-)  (intracellular)

76. guanosine:phosphate alpha-D-ribosyltransferase (MNXR4524_i), EC 2.4.2.1, 2.4.2.15
   guanine + alpha-D-ribose 1-phosphate(2-) <=> guanosine + phosphate  (intracellular)

Genes: Hbal_1543, Hbal_1925, MetaCyc_GHMV_1564_MONOMER, Hbal_0765, MetaCyc_GHMV_776_MONOMER, Hbal_2420, Hbal_0829, Hbal_0831, Hbal_1907, Hbal_1950, MetaCyc_GHMV_1980_MONOMER, Hbal_0996, MetaCyc_GHMV_1009_MONOMER, Hbal_1917, Hbal_3013, MetaCyc_GHMV_1947_MONOMER, Hbal_1916, MetaCyc_GHMV_1946_MONOMER, MetaCyc_GHMV_3060_MONOMER, Hbal_0610, MetaCyc_GHMV_614_MONOMER, Hbal_0606, MetaCyc_GHMV_610_MONOMER, Hbal_3068, Hbal_1567, Hbal_2059, Hbal_2089, Hbal_2090, Hbal_0005, Hbal_0176, Hbal_0862, Hbal_1619, Hbal_1630, Hbal_1718, Hbal_1926, Hbal_2920, Hbal_3037, Hbal_3144, MetaCyc_GHMV_1955_MONOMER, MetaCyc_GHMV_840_MONOMER, MetaCyc_GHMV_842_MONOMER, Hbal_2062, MetaCyc_GHMV_2093_MONOMER, Hbal_2389, MetaCyc_GHMV_2433_MONOMER, Hbal_1402, Hbal_0751, MetaCyc_GHMV_762_MONOMER, Hbal_0833, MetaCyc_GHMV_844_MONOMER, Hbal_1816, MetaCyc_GHMV_1842_MONOMER, Hbal_1810, MetaCyc_GHMV_1836_MONOMER, MetaCyc_GHMV_303_MONOMER, MetaCyc_GHMV_1719_MONOMER, Hbal_0235, Hbal_1934, MetaCyc_GHMV_1964_MONOMER, Hbal_2730, Hbal_2731, Hbal_2733, MetaCyc_GHMV_2775_MONOMER, MetaCyc_GHMV_2776_MONOMER, MetaCyc_GHMV_2778_MONOMER, Hbal_1818, Hbal_1912, Hbal_1568, MetaCyc_GHMV_1589_MONOMER, Hbal_1552, Hbal_1553, MetaCyc_GHMV_1573_MONOMER, Hbal_1554, MetaCyc_GHMV_1574_MONOMER, Hbal_0601, Hbal_0604, Hbal_0605, MetaCyc_GHMV_609_MONOMER, MetaCyc_GHMV_605_MONOMER, MetaCyc_GHMV_608_MONOMER, Hbal_1655, Hbal_3110, Hbal_1392, MetaCyc_GHMV_1410_MONOMER, MetaCyc_GHMV_2445_MONOMER, MetaCyc_GHMV_670_MONOMER, MetaCyc_GHMV_673_MONOMER, MetaCyc_GHMV_678_MONOMER, MetaCyc_GHMV_724_MONOMER, MetaCyc_GHMV_732_MONOMER, MetaCyc_GHMV_1699_MONOMER, MetaCyc_GHMV_2040_MONOMER, MetaCyc_GHMV_977_MONOMER, Hbal_2959, MetaCyc_GHMV_3006_MONOMER, Hbal_2960, MetaCyc_GHMV_3007_MONOMER